Porphyrin and chlorophyll metabolism in an organism or community that the file does not name
Subsystem of Faecalibacterium_SEED_model (itsamit/Type-2-diabetes), a genome-scale metabolic model of an organism or community that the file does not name. It holds 15 reactions and 12 genes.
The model file names no subsystems; reactions are grouped by the subsystem or pathway that their identifiers have in BiGG, VMH, KEGG or MetaCyc, so a group may be only a fragment of its pathway.

1. pheophorbide-a hydrolase (decarboxylating) (rxn13971_c0), EC 3.1.1.82
   H2O + Pheophorbide a <=> CO2 + Methanol + Pyropheophorbide a  (cytosol_0)
   Genes: fig|6666666.1102738.peg.2411

2. ATP:cob(I)yrinic acid-a,c-diamide Cobeta-adenosyltransferase (rxn03535_c0), EC 2.5.1.17
   ATP + H+ + Cob(I)yrinate diamide <=> Triphosphate + Adenosyl cobyrinate diamide  (cytosol_0)
   Genes: fig|6666666.1102738.peg.489

3. ATP:cobinamide Cobeta-adenosyltransferase (rxn05029_c0), EC 2.5.1.17
   ATP + H+ + Cobinamide <=> Triphosphate + Adenosyl cobinamide  (cytosol_0)
   Genes: fig|6666666.1102738.peg.489

4. Adenosyl cobinamide kinase (rxn03536_c0), EC 2.7.1.156
   ATP + Adenosyl cobinamide <=> ADP + H+ + Adenosyl cobinamide phosphate  (cytosol_0)
   Genes: fig|6666666.1102738.peg.368

5. adenosylcobyric acid:(R)-1-aminopropan-2-yl phosphate ligase (rxn04384_c0), EC 6.3.1.10
   ATP + (R)-1-Aminopropan-2-yl phosphate + Adenosylcobyric acid <=> ADP + Phosphate + H+ + Adenosyl cobinamide phosphate  (cytosol_0)
   Genes: fig|6666666.1102738.peg.372

6. Adenosyl cobinamide phosphate guanyltransferase (rxn03537_c0), EC 2.7.7.62
   GTP + Adenosyl cobinamide phosphate <=> PPi + H+ + Adenosylcobinamide-GDP  (cytosol_0)
   Genes: fig|6666666.1102738.peg.368

7. Adenosylcobalamin 5'-phosphate synthase (rxn03538_c0), EC 2.7.8.26
   alpha-Ribazole + Adenosylcobinamide-GDP <=> H+ + GMP + Calomide  (cytosol_0)
   Genes: fig|6666666.1102738.peg.369

8. rxn04413 (rxn04413_c0), EC 2.7.1.156
   GTP + Adenosyl cobinamide <=> GDP + H+ + Adenosyl cobinamide phosphate  (cytosol_0)
   Genes: fig|6666666.1102738.peg.368

9. adenosylcobyric acid:(R)-1-aminopropan-2-ol ligase (ADP-forming) (rxn05054_c0), EC 6.3.1.10
   ATP + 1-Aminopropan-2-ol + Adenosylcobyric acid <=> ADP + Phosphate + H+ + Adenosyl cobinamide  (cytosol_0)
   Genes: fig|6666666.1102738.peg.372

10. adenosylcobyric acid synthase (glutamine-hydrolysing) (rxn03540_c0), EC 6.3.5.10
   4 H2O + 4 ATP + 4 L-Glutamine + Adenosyl cobyrinate diamide <=> 4 ADP + 4 Phosphate + 4 L-Glutamate + 4 H+ + Adenosylcobyric acid  (cytosol_0)
   Genes: fig|6666666.1102738.peg.374

11. L-Glutamate:tRNA(Glu) ligase (AMP-forming) (rxn06937_c0), EC 6.1.1.17, 6.1.1.24
   ATP + L-Glutamate + tRNA-Glu => PPi + AMP + H+ + L-Glutamyl-tRNA-Glu  (cytosol_0)
   Genes: fig|6666666.1102738.peg.2415

12. L-threonine-O-3-phosphate carboxy-lyase (rxn04385_c0), EC 4.1.1.81
   H+ + L-Threonine phosphate => CO2 + (R)-1-Aminopropan-2-yl phosphate  (cytosol_0)
   Genes: fig|6666666.1102738.peg.373

13. sirohydrochlorin cobalt-lyase (rxn04045_c0), EC 4.99.1.3
   Co2+ + Sirohydrochlorin <=> 2 H+ + Cobalt-precorrin 2  (cytosol_0)
   Genes: fig|6666666.1102738.peg.356 or fig|6666666.1102738.peg.357

14. Nicotinate nucleotide dimethylbenzimidazole phospho D ribosyltransferase (rxn02897_c0), EC 2.4.2.21
   Nicotinate ribonucleotide + Dimethylbenzimidazole <=> H+ + Niacin + alpha-Ribazole 5'-phosphate  (cytosol_0)
   Genes: fig|6666666.1102738.peg.367

15. alpha-ribazole 5-phosphate phosphatase (rxn03150_c0), EC 3.1.3.73
   H2O + alpha-Ribazole 5'-phosphate => Phosphate + alpha-Ribazole  (cytosol_0)
   Genes: fig|6666666.1102738.peg.76

Genes: fig|6666666.1102738.peg.2411, fig|6666666.1102738.peg.372, fig|6666666.1102738.peg.489, fig|6666666.1102738.peg.2415, fig|6666666.1102738.peg.373, fig|6666666.1102738.peg.368, fig|6666666.1102738.peg.374, fig|6666666.1102738.peg.356, fig|6666666.1102738.peg.357, fig|6666666.1102738.peg.76, fig|6666666.1102738.peg.369, fig|6666666.1102738.peg.367